Gut microbiome atlas model msp_0039: Riboflavin metabolism
Organism: Lachnospiraceae bacterium hRUG904 / Clostridiales bacterium RUG495 / [Clostridium] sp. CAG:127 (metagenomic species pangenome msp_0039)
11 reactions.
The model file names no subsystems; reactions are grouped by the subsystem or pathway that their identifiers have in BiGG, VMH, KEGG or MetaCyc, so a group may be only a fragment of its pathway.

1. GTP 7,8-8,9-dihydrolase (pyrophosphate-forming), EC 3.5.4.25
   3 H2O + GTP -> PPi + Formate + H+ + 2,5-Diamino-6-(5'-phosphoribosylamino)-4-pyrimidineone  (cytosol)

2. 2,5-Diamino-6-hydroxy-4-(5-phosphoribosylamino)-pyrimidine, EC 3.5.4.26
   H2O + H+ + 2,5-Diamino-6-(5'-phosphoribosylamino)-4-pyrimidineone -> NH3 + 5-Amino-6--5-phosphoribosylaminouracil  (cytosol)

3. 5-amino-6-(5-phosphoribitylamino)uracil:NADP+ 1'-oxidoreductase, EC 1.1.1.193
   NADPH + H+ + 5-Amino-6--5-phosphoribosylaminouracil -> NADP + 5-Amino-6--5-phosphoribitylaminouracil  (cytosol)

4. pyrimidine phosphatase, EC 3.1.3.-
   H2O + 5-Amino-6--5-phosphoribitylaminouracil -> Phosphate + H+ + 4--1-D-Ribitylamino-5-aminouracil  (cytosol)

5. 6,7-Dimethyl-8-(1-D-ribityl)lumazine:6,7-dimethyl-8-(1-D-ribityl), EC 2.5.1.9
   4--1-D-Ribitylamino-5-aminouracil + 3-4-dihydroxy-2-butanone4-phosphate <-> 2 H2O + Phosphate + H+ + 6-7-Dimethyl-8--1-D-ribityllumazine  (cytosol)

6. 6,7-Dimethyl-8-(1-D-ribityl)lumazine:6,7-dimethyl-8-(1-D-ribityl), EC 2.5.1.9
   2 6-7-Dimethyl-8--1-D-ribityllumazine -> Riboflavin + 4--1-D-Ribitylamino-5-aminouracil  (cytosol)

7. ATP:riboflavin 5'-phosphotransferase, EC 2.7.1.26
   ATP + Riboflavin -> ADP + FMN  (cytosol)

8. FAD nucleotidohydrolase, EC 3.6.1.9, 3.6.1.18
   AMP + FMN -> H2O + FAD  (cytosol)

9. ATP:FMN adenylyltransferase, EC 2.7.7.2
   ATP + FMN -> PPi + FAD  (cytosol)

10. Riboflavin-5-phosphate phosphohydrolase (acid optimum), EC 3.1.3.2
   H2O + FMN -> Phosphate + H+ + Riboflavin  (cytosol)

11. 3,4-Dihydroxy-2-butanone 4-phosphate synthase, EC 4.1.99.12
   D-Ribulose5-phosphate -> Formate + H+ + 3-4-dihydroxy-2-butanone4-phosphate  (cytosol)